NM10 (wtscott31/megasphaera-mjr8396c-gem): genome-scale metabolic model of an organism or community that the file does not name
File NM10_matched_sequence_curated_v6.xml in the GitHub repository wtscott31/megasphaera-mjr8396c-gem.
gapseq version: 2.1.0; Sequence DB version: 1.5 (Bacteria, 2026-05-29)
scope: NEW matched gapseq reconstruction, followed by the same explicit curated-reference/complex rules. Gene inference is not an activity assay. B22L D-LDH restriction is a conservative evidence-filtered sensitivity.

The model has 1698 reactions, 1514 metabolites and 423 genes. Metabolites by compartment: cytosol 1340, extracellular space 160, periplasm 14.

Subsystems (reactions, genes):
- Reactions with no subsystem: 445, 82
- Exchange and demand reactions: 155, 0
- oleate beta-oxidation: 79, 8
- mycolate biosynthesis: 69, 6
- anteiso-branched-chain fatty acid biosynthesis: 68, 7
- odd iso-branched-chain fatty acid biosynthesis: 68, 7
- even iso-branched-chain fatty acid biosynthesis: 68, 7
- fatty acid elongation -- saturated: 66, 3
- palmitate biosynthesis II (type II fatty acid synthase): 66, 6
- stearate biosynthesis II (bacteria and plants): 66, 6
- palmitoleate biosynthesis I (from (5Z)-dodec-5-enoate): 66, 6
- PWY-8279: 65, 6
- L-glutamate degradation V (via hydroxyglutarate): 63, 19
- platensimycin biosynthesis: 62, 6
- streptorubin B biosynthesis: 62, 3
- fatty acid beta-oxidation I: 60, 4
- benzoyl-CoA biosynthesis: 60, 4
- 8-amino-7-oxononanoate biosynthesis I: 60, 3
- gondoate biosynthesis (anaerobic): 60, 3
- oleate biosynthesis IV (anaerobic): 60, 3
- (5Z)-dodecenoate biosynthesis II: 60, 3
- (5Z)-dodecenoate biosynthesis I: 60, 3
- stearate biosynthesis IV: 59, 6
- fatty acid salvage: 58, 8
- cis-vaccenate biosynthesis: 56, 6
- adipate degradation: 54, 8
- pyruvate fermentation to hexanol (engineered): 53, 7
- pyruvate fermentation to butanoate: 46, 7
- pyruvate fermentation to butanol I: 45, 8
- glycolysis I (from glucose 6-phosphate): 44, 13
- glutaryl-CoA degradation: 44, 8
- adipate biosynthesis: 44, 4
- 8-amino-7-oxononanoate biosynthesis IV: 43, 1
- pyruvate fermentation to butanol II (engineered): 42, 4
- aromatic biogenic amine degradation (bacteria): 42, 3
- benzoyl-CoA degradation I (aerobic): 42, 4
- phenylacetate degradation I (aerobic): 42, 4
- cholesterol degradation to androstenedione I (cholesterol oxidase): 41, 3
- cholesterol degradation to androstenedione II (cholesterol dehydrogenase): 41, 3
- methyl ketone biosynthesis (engineered): 41, 2
- glycolysis II (from fructose 6-phosphate): 40, 11
- glycolysis III (from glucose): 40, 10
- (R)- and (S)-3-hydroxybutanoate biosynthesis (engineered): 40, 3
- 2-methylpropene degradation: 40, 4
- methyl tert-butyl ether degradation: 40, 4
- palmitate biosynthesis I (type I fatty acid synthase): 40, 7
- androstenedione degradation: 38, 3
- androstenedione degradation II (anaerobic): 38, 3
- glycolysis IV (plant cytosol): 37, 9
- PWY-8427: 36, 1
- BIFIDOSHUNT2: 33, 13
- Bifidobacterium shunt: 32, 13
- formaldehyde assimilation II (assimilatory RuMP Cycle): 31, 3
- L-isoleucine degradation I: 31, 8
- L-tryptophan degradation V (side chain pathway): 30, 2
- inosine 5'-phosphate degradation: 28, 5
- adenosine nucleotides degradation II: 28, 4
- methylglyoxal degradation III: 27, 1
- guanosine nucleotides degradation III: 26, 4
- heterolactic fermentation: 25, 13
- L-lysine fermentation to acetate and butanoate: 25, 6
- ethylmalonyl-CoA pathway: 25, 4
- PWY-8425: 25, 4
- L-isoleucine biosynthesis I (from threonine): 24, 9
- octane oxidation: 24, 1
- hypotaurine degradation: 24, 2
- ethanol degradation II: 24, 2
- 1,3-propanediol biosynthesis (engineered): 24, 3
- pyruvate fermentation to acetone: 23, 10
- limonene degradation IV (anaerobic): 23, 1
- Calvin-Benson-Bassham cycle: 23, 8
- L-isoleucine biosynthesis III: 22, 10
- gluconeogenesis I: 22, 15
- acetoacetate degradation (to acetyl CoA): 22, 7
- mevalonate pathway II (archaea): 22, 2
- isopropanol biosynthesis (engineered): 22, 7
- isoprene biosynthesis II (engineered): 22, 2
- mevalonate pathway I: 22, 2
- sitosterol degradation to androstenedione: 22, 2
- L-valine biosynthesis: 21, 7
- glycogen degradation I: 21, 5
- 4-oxopentanoate degradation: 21, 3
- polyhydroxybutanoate biosynthesis: 21, 3
- L-glutamate degradation XI (reductive Stickland reaction): 21, 15
- tRNA charging: 21, 18
- 2-deoxy-D-ribose degradation II: 20, 2
- L-methionine biosynthesis I: 20, 5
- pyruvate fermentation to isobutanol (engineered): 19, 7
- ethylbenzene degradation (anaerobic): 19, 2
- 4-ethylphenol degradation (anaerobic): 19, 2
- phenylethylamine degradation I: 19, 3
- TYR-DEG-4HPAC: 19, 3
- UTP and CTP dephosphorylation I: 18, 7
- Entner-Doudoroff pathway III (semi-phosphorylative): 18, 12
- L-tyrosine degradation V (Stickland reaction): 18, 8
- L-valine degradation I: 18, 9
- L-tryptophan degradation VI (via tryptamine): 18, 2
- L-isoleucine biosynthesis II: 17, 9
- L-phenylalanine degradation VI (Stickland reaction): 17, 8
- pentose phosphate pathway (non-oxidative branch) II: 17, 3
- 4-aminobutanoate degradation V: 16, 16
- purine ribonucleosides degradation: 16, 5
- L-isoleucine biosynthesis IV: 15, 7
- NAD salvage pathway III (to nicotinamide riboside): 15, 1
- tunicamycin biosynthesis: 15, 1
- gallate degradation III (anaerobic): 15, 9
- PWY-8017-2: 15, 8
- succinate fermentation to butanoate: 15, 12
- PEPTIDOGLYCANSYN-PWY2: 14, 9
- starch biosynthesis: 14, 7
- glycogen degradation II: 14, 4
- methylerythritol phosphate pathway I: 14, 5
- methylerythritol phosphate pathway II: 14, 5
- methylaspartate cycle: 13, 7
- L-tyrosine degradation I: 13, 3
- muropeptide degradation: 13, 6
- N10-formyl-tetrahydrofolate biosynthesis: 13, 4
- adenine and adenosine salvage III: 13, 3
- adenine and adenosine salvage V: 13, 3
- purine deoxyribonucleosides degradation I: 13, 3
- PWY-8440: 13, 7
- fatty acid biosynthesis initiation I: 13, 5
- purine nucleobases degradation II (anaerobic): 12, 7
- UDP-N-acetylmuramoyl-pentapeptide biosynthesis II (lysine-containing): 12, 7
- reductive TCA cycle I: 12, 8
- L-phenylalanine degradation II (anaerobic): 12, 3
- L-tyrosine degradation II: 12, 2
- 4-hydroxyphenylpyruvate biosynthesis: 12, 2
- L-tyrosine degradation IV (to 4-methylphenol): 12, 2
- L-tyrosine biosynthesis I: 12, 2
- reductive TCA cycle II: 12, 8
- fluoroacetate and fluorothreonine biosynthesis: 12, 4
- sucrose degradation II (sucrose synthase): 11, 7
- L-phenylalanine biosynthesis I: 11, 2
- TCA cycle VIII (Chlamydia): 11, 6
- TCA cycle I (prokaryotic): 11, 5
- UMP biosynthesis II: 11, 7
- L-leucine biosynthesis: 11, 5
- D-galacturonate degradation I: 11, 9
- pentose phosphate pathway (non-oxidative branch): 11, 2
- pentose phosphate pathway (partial): 11, 2
- L-histidine biosynthesis: 11, 8
- L-leucine degradation I: 11, 8
- adenine and adenosine salvage I: 11, 3
- guanine and guanosine salvage: 11, 3
- salinosporamide A biosynthesis: 11, 3
- xanthine and xanthosine salvage: 11, 3
- flavin biosynthesis I (bacteria and plants): 10, 4
- UDP-N-acetylmuramoyl-pentapeptide biosynthesis I (meso-diaminopimelate containing): 10, 7
- TCA cycle V (2-oxoglutarate synthase): 10, 4
- peptidoglycan recycling I: 10, 6
- FOLATE-SYN-GS1: 10, 4
- tetrahydrofolate biosynthesis: 10, 4
- glycogen biosynthesis I (from ADP-D-Glucose): 10, 5
- glycogen biosynthesis III (from alpha-maltose 1-phosphate): 10, 4
- pyrimidine deoxyribonucleosides degradation: 10, 3
- di-trans,poly-cis-undecaprenyl phosphate biosynthesis: 10, 2
- L-arginine biosynthesis I (via L-ornithine): 9, 10
- L-arginine biosynthesis II (acetyl cycle): 9, 10
- L-arginine degradation X (arginine monooxygenase pathway): 9, 2
- indole-3-acetate biosynthesis VI (bacteria): 9, 2
- L-tryptophan degradation IV (via indole-3-lactate): 9, 2
- UDP-N-acetyl-D-glucosamine biosynthesis I: 9, 5
- formaldehyde assimilation I (serine pathway): 9, 4
- TCA cycle IV (2-oxoglutarate decarboxylase): 9, 5
- sucrose degradation IV (sucrose phosphorylase): 9, 4
- 3-methylbutanol biosynthesis (engineered): 9, 5
- TCA cycle VII (acetate-producers): 9, 8
- mandelate degradation I: 9, 1
- pyruvate decarboxylation to acetyl CoA: 8, 4
- EXC-STARCH-N27: 8, 6
- L-threonine degradation I: 8, 4
- (S)-lactate fermentation to propanoate, acetate and hydrogen: 8, 10
- L-arginine biosynthesis III (via N-acetyl-L-citrulline): 8, 9
- D-galactose degradation I (Leloir pathway): 8, 4
- L-glutamate degradation II: 8, 6
- L-lysine biosynthesis I: 8, 10
- L-lysine biosynthesis II: 8, 6
- L-lysine biosynthesis VI: 8, 7
- UMP biosynthesis I: 8, 6
- UMP biosynthesis III: 8, 7
- UDP-N-acetylmuramoyl-pentapeptide biosynthesis III (meso-diaminopimelate containing): 8, 5
- L-lysine biosynthesis V: 8, 7
- folate transformations I: 8, 3
- 4-deoxy-L-threo-hex-4-enopyranuronate degradation: 8, 8
- partial TCA cycle (obligate autotrophs): 8, 4
- TCA cycle VI (Helicobacter): 8, 4
- indole-3-acetate biosynthesis V (bacteria and fungi): 8, 1
- LNT-DEGRADATION: 8, 2
- pyruvate fermentation to (R)-acetoin I: 7, 3
- pyruvate fermentation to (R)-acetoin II: 7, 3
- pyruvate fermentation to (S)-acetoin: 7, 3
- glycine cleavage: 7, 1
- 2-oxoisovalerate decarboxylation to isobutanoyl-CoA: 7, 1
- 2-oxoglutarate decarboxylation to succinyl-CoA: 7, 1
- L-proline degradation I: 7, 2
- L-asparagine biosynthesis III (tRNA-dependent): 7, 7
- UDP-alpha-D-glucose biosynthesis I: 7, 5
- reductive glycine pathway of autotrophic CO2 fixation: 7, 6
- indole-3-acetate biosynthesis III (bacteria): 7, 1
- indole-3-acetate biosynthesis IV (bacteria): 7, 1
- acrylonitrile degradation I: 7, 1
- guanosine ribonucleotides de novo biosynthesis: 7, 3
- L-aspartate degradation I: 7, 2
- L-aspartate biosynthesis: 7, 2
- sulfolactate degradation III: 7, 2
- (R)-cysteate degradation: 7, 2
- THRBIOSYN-GS: 7, 4
- L-ornithine degradation II (Stickland reaction): 7, 3
- PWY-8187: 7, 2
- L-cysteine degradation II: 7, 3
- S-(6-hydroxy-4-methylhexan-4-yl)-L-cysteinylglycine degradation: 7, 3
- folate polyglutamylation: 7, 2
- dTDP-L-rhamnose biosynthesis: 7, 4
- D-fructuronate degradation: 7, 8
- 1,3-dimethylbenzene degradation to 3-methylbenzoate: 7, 1
- 1,4-dimethylbenzene degradation to 4-methylbenzoate: 7, 1
- 2,5-xylenol and 3,5-xylenol degradation: 7, 2
- glyoxylate cycle: 7, 1
- tetrapyrrole biosynthesis I (from glutamate): 6, 5
- S-adenosyl-L-methionine cycle II: 6, 3
- lactate fermentation to acetate, CO2 and hydrogen (Desulfovibrionales): 6, 7
- glycine betaine degradation I: 6, 1
- glycine betaine degradation III: 6, 1
- L-proline biosynthesis I: 6, 2
- L-arginine degradation I (arginase pathway): 6, 1
- ethylene biosynthesis II (microbes): 6, 1
- nicotine degradation I (pyridine pathway): 6, 4
- (S)-propane-1,2-diol degradation: 6, 3
- L-alanine degradation I: 6, 2
- ansatrienin biosynthesis: 6, 2
- PWY-8072: 6, 2
- L-lysine biosynthesis III: 6, 4
- L-lysine degradation V: 6, 6
- L-cysteine biosynthesis I: 6, 3
- coenzyme B biosynthesis: 6, 2
- photorespiration II: 6, 5
- L-cysteine biosynthesis III (from L-homocysteine): 6, 3
- beta-alanine biosynthesis II: 6, 5
- glucosylglycerol biosynthesis: 6, 3
- 3,6-anhydro-alpha-L-galactopyranose degradation: 6, 7
- biotin-carboxyl carrier protein assembly: 6, 2
- phosphopantothenate biosynthesis I: 6, 3
- 3-chlorotoluene degradation II: 6, 1
- D-phenylglycine degradation: 6, 1
- toluene degradation to benzoate: 6, 1
- m-cresol degradation: 6, 1
- chorismate biosynthesis from 3-dehydroquinate: 6, 4
- pyridoxal 5'-phosphate biosynthesis I: 6, 3
- 3-hydroxypropanoate cycle: 6, 3
- pyrimidine deoxyribonucleotides de novo biosynthesis II: 6, 3
- pinoresinol degradation: 6, 1
- acyl-[acyl-carrier protein] thioesterase pathway: 6, 3
- palmitoleate biosynthesis II (plants and bacteria): 6, 3
- bacterial bioluminescence: 6, 3
- mycobacterial sulfolipid biosynthesis: 6, 3
- butanol and isobutanol biosynthesis (engineered): 5, 5
- poly(ribitol phosphate) wall teichoic acid biosynthesis I (B. subtilis): 5, 7
- poly(ribitol phosphate) wall teichoic acid biosynthesis II (S. aureus): 5, 7
- poly(3-O-beta-D-glucopyranosyl-N-acetylgalactosamine 1-phosphate) wall teichoic acid biosynthesis: 5, 7
- poly(glycerol phosphate) wall teichoic acid biosynthesis: 5, 7
- adenosine ribonucleotides de novo biosynthesis: 5, 3
- urea cycle: 5, 5
- ARGDEGRAD-PWY2: 5, 2
- UTP and CTP de novo biosynthesis: 5, 3
- pyrimidine deoxyribonucleotide phosphorylation: 5, 3
- protocatechuate degradation I (meta-cleavage pathway): 5, 5
- ammonia assimilation cycle III: 5, 8
- L-glutamate biosynthesis I: 5, 8
- glutaminyl-tRNAgln biosynthesis via transamidation: 5, 4
- S-methyl-5-thio-alpha-D-ribose 1-phosphate degradation I: 5, 2
- incomplete reductive TCA cycle: 5, 7
- PWY-8086-GS: 5, 8
- NAD de novo biosynthesis I (from aspartate): 5, 3
- toxoflavin biosynthesis: 5, 2
- ARGSYN-SUCC-PWY: 5, 7
- L-arginine biosynthesis IV (archaebacteria): 5, 5
- vancomycin resistance II: 5, 2
- staphyloferrin A biosynthesis: 5, 2
- staphylopine biosynthesis: 5, 2
- PWY-8140: 5, 2
- L-cysteine biosynthesis VII (from S-sulfo-L-cysteine): 5, 2
- S-methyl-5-thio-alpha-D-ribose 1-phosphate degradation II: 5, 3
- S-methyl-5-thio-alpha-D-ribose 1-phosphate degradation III: 5, 3
- L-methionine degradation II: 5, 3
- TRPSYN-PWY2: 5, 5
- 4-aminobutanoate degradation III: 5, 3
- sucrose degradation III (sucrose invertase): 5, 3
- formaldehyde oxidation I: 5, 3
- L-lysine degradation X: 5, 2
- L-lysine degradation I: 5, 2
- pyruvate fermentation to propanoate II (acrylate pathway): 5, 10
- 1,2-propanediol biosynthesis from lactate (engineered): 5, 7
- LWP-GS: 5, 3
- glucose and glucose-1-phosphate degradation: 5, 2
- GDP-glucose biosynthesis: 5, 2
- streptomycin biosynthesis: 5, 2
- CDP-6-deoxy-D-gulose biosynthesis: 5, 2
- Entner-Doudoroff shunt: 5, 4
- sedoheptulose bisphosphate bypass: 5, 1
- PHLOROGLUCINOL-DEG-PWY: 5, 6
- L-arginine degradation VI (arginase 2 pathway): 5, 1
- 4-nitrotoluene degradation I: 5, 1
- p-cymene degradation to p-cumate: 5, 1
- (-)-dehydrodiconiferyl alcohol degradation: 5, 1
- pyrimidine ribonucleosides degradation: 5, 3
- cob(II)yrinate a,c-diamide biosynthesis I (early cobalt insertion): 5, 3
- ADP-L-glycero-beta-D-manno-heptose biosynthesis: 5, 3
- thiazole component of thiamine diphosphate biosynthesis I: 5, 4
- THIAZOLE-SYN-GS1: 5, 4
- cyclopropane fatty acid (CFA) biosynthesis: 5, 1
- cis-genanyl-CoA degradation: 5, 4
- peptidoglycan maturation (meso-diaminopimelate containing): 5, 3
- superoxide radicals degradation: 4, 1
- PWY2: 4, 1
- L-methionine degradation I (to L-homocysteine): 4, 2
- S-adenosyl-L-methionine salvage I: 4, 2
- PWY-6151-GS: 4, 2
- spermidine biosynthesis I: 4, 2
- pyruvate fermentation to acetate II: 4, 2
- L-carnitine degradation III: 4, 5
- methylgallate degradation: 4, 4
- L-serine degradation: 4, 1
- acetylene degradation: 4, 3
- ethanolamine utilization: 4, 3
- L-asparagine degradation I: 4, 4
- L-glutamine degradation I: 4, 4
- L-ornithine biosynthesis I: 4, 6
- mycolyl-arabinogalactan-peptidoglycan complex biosynthesis: 4, 4
- Salmonella enterica serotype O:54 O antigen biosynthesis: 4, 2
- Escherichia coli serotype O:85/Salmonella enterica serotype O:17 O antigen biosynthesis: 4, 2
- Escherichia coli serotype O:1B/Salmonella enterica serotype O:42 O antigen biosynthesis: 4, 2
- L-homoserine biosynthesis: 4, 3
- dimethyl sulfide biosynthesis from methionine: 4, 3
- L-tryptophan biosynthesis: 4, 5
- GDP-mannose biosynthesis: 4, 2
- 1,5-anhydrofructose degradation: 4, 2
- sucrose biosynthesis III: 4, 2
- putrescine degradation V: 4, 2
- L-valine degradation II: 4, 2
- IMPSYN-HIGH-HCO3: 4, 3
- inosine-5'-phosphate biosynthesis I: 4, 3
- L-leucine degradation IV (Stickland reaction): 4, 3
- bisabolene biosynthesis (engineered): 4, 1
- 4-hydroxymandelate degradation: 4, 1
- beta-D-glucuronide and D-glucuronate degradation: 4, 1
- pectin degradation II: 4, 1
- tetrahydrofolate biosynthesis II: 4, 2
- L-threonine degradation III (to methylglyoxal): 4, 2
- 4-nitrophenol degradation I: 4, 1
- 4-hydroxyacetophenone degradation: 4, 1
- glyoxylate assimilation: 4, 2
- cob(II)yrinate a,c-diamide biosynthesis II (late cobalt incorporation): 4, 2
- thiazole component of thiamine diphosphate biosynthesis II: 4, 3
- choline biosynthesis III: 4, 1
- phosphatidylcholine biosynthesis I: 4, 1
- adenosine deoxyribonucleotides de novo biosynthesis II: 4, 1
- guanosine deoxyribonucleotides de novo biosynthesis II: 4, 1
- tetrapyrrole biosynthesis II (from glycine): 3, 3
- pyrimidine deoxyribonucleotides de novo biosynthesis III: 3, 7
- oleandomycin activation/inactivation: 3, 6
- UTP and CTP dephosphorylation II: 3, 6
- pyrimidine deoxyribonucleotides de novo biosynthesis I: 3, 7
- pyrimidine deoxyribonucleotides biosynthesis from CTP: 3, 7
- ATP biosynthesis: 3, 5
- arsenate detoxification I: 3, 7
- CMP phosphorylation: 3, 2
- lactate biosynthesis (archaea): 3, 2
- acetate and ATP formation from acetyl-CoA I: 3, 2
- tetracenomycin C biosynthesis: 3, 2
- curacin A biosynthesis: 3, 2
- UDP-alpha-D-galactose biosynthesis: 3, 2
- purine nucleobases degradation I (anaerobic): 3, 2
- ppGpp biosynthesis: 3, 1
- UDP-N-acetyl-alpha-D-mannosaminouronate biosynthesis: 3, 1
- ectoine biosynthesis: 3, 3
- norspermidine biosynthesis: 3, 3
- dipicolinate biosynthesis: 3, 3
- L-homocysteine biosynthesis: 3, 2
- 1,2-dichloroethane degradation: 3, 1
- 4-aminobutanoate degradation I: 3, 3
- 4-aminobutanoate degradation II: 3, 3
- D-xylose degradation IV: 3, 5
- CMP-legionaminate biosynthesis I: 3, 2
- putrescine degradation I: 3, 1
- putrescine degradation IV: 3, 1
- 2,4-dinitrotoluene degradation: 3, 1
- reductive acetyl coenzyme A pathway I (homoacetogenic bacteria): 3, 2
- formate assimilation into 5,10-methylenetetrahydrofolate: 3, 2
- 2'-deoxy-alpha-D-ribose 1-phosphate degradation: 3, 2
- D-glucosaminate degradation: 3, 3
- L-alanine biosynthesis I: 3, 1
- L-isoleucine biosynthesis V: 3, 1
- L-valine degradation III (oxidative Stickland reaction): 3, 1
- PWY-8184: 3, 1
- L-leucine degradation V (oxidative Stickland reaction): 3, 1
- mono-trans, poly-cis decaprenyl phosphate biosynthesis: 3, 1
- L-proline degradation II (reductive Stickland reaction): 3, 3
- NAD salvage pathway I (PNC VI cycle): 3, 2
- D-arabinose degradation I: 3, 2
- L-citrulline degradation: 3, 2
- L-threonine biosynthesis: 3, 1
- L-serine biosynthesis I: 3, 2
- purine deoxyribonucleosides salvage: 3, 3
- trehalose biosynthesis IV: 3, 1
- L-idonate degradation: 3, 2
- PYR-TO-BUT-NADPH: 3, 1
- N-acetyl-D-galactosamine degradation: 3, 1
- D-galactosamine and N-acetyl-D-galactosamine degradation: 3, 1
- uracil degradation I (reductive): 3, 1
- thymine degradation: 3, 1
- dTDP-N-acetylthomosamine biosynthesis: 3, 4
- 1,4-dichlorobenzene degradation: 3, 1
- gamma-hexachlorocyclohexane degradation: 3, 1
- resorcinol degradation: 3, 1
- pentachlorophenol degradation: 3, 1
- 4-nitrophenol degradation II: 3, 1
- 4-sulfocatechol degradation: 3, 1
- 3,5-dichlorocatechol degradation: 3, 1
- 4-chlorocatechol degradation: 3, 1
- 3-chlorocatechol degradation I (ortho): 3, 1
- 4,5-dichlorocatechol degradation: 3, 1
- 3,4,6-trichlorocatechol degradation: 3, 1
- chlorosalicylate degradation: 3, 1
- 2,4,6-trichlorophenol degradation: 3, 1
- 3-chlorocatechol degradation II (ortho): 3, 1
- 2,4,5-trichlorophenoxyacetate degradation: 3, 1
- 4-aminophenol degradation: 3, 1
- gamma-resorcylate degradation II: 3, 1
- gamma-resorcylate degradation I: 3, 1
- biotin biosynthesis from 8-amino-7-oxononanoate I: 3, 2
- siroheme biosynthesis: 3, 1
- factor 430 biosynthesis: 3, 1
- coenzyme A biosynthesis I (prokaryotic): 3, 1
- thiamine salvage IV (yeast): 3, 3
- 4-amino-2-methyl-5-diphosphomethylpyrimidine biosynthesis: 3, 2
- lipid IVA biosynthesis: 3, 3
- lipid IVA biosynthesis (P. putida): 3, 3
- lipid IVA biosynthesis (P. gingivalis): 3, 3
- lipid IVA biosynthesis (generic): 3, 3
- lipid IVA biosynthesis (2,3-diamino-2,3-dideoxy-D-glucopyranose-containing): 3, 3
- lipid IVA biosynthesis (Vibrio cholerae serogroup O1 El Tor): 3, 3
- lipid IVA biosynthesis (H. pylori): 3, 3
- crotonyl-CoA/ethylmalonyl-CoA/hydroxybutyryl-CoA cycle (engineered): 3, 1
- vanillin and vanillate degradation I: 3, 1
- vanillin and vanillate degradation II: 3, 1
- mupirocin biosynthesis: 3, 3
- glutathione-glutaredoxin redox reactions: 3, 0
- molybdopterin biosynthesis: 3, 3
- pyruvate fermentation to ethanol II: 2, 4
- NA-F0F1ATPSYN: 2, 5
- PI-ABC-TRANS: 2, 6
- arsenate detoxification III (mycothiol): 2, 5
- arsenate detoxification II: 2, 5
- roxarsone degradation I: 2, 5
- L-glutamine degradation II: 2, 4
- polyphosphate metabolism: 2, 1
- guadinomine B biosynthesis: 2, 2
- flavin biosynthesis IV (mammalian): 2, 0
- S-adenosyl-L-methionine biosynthesis: 2, 1
- spermine biosynthesis: 2, 1
- spermidine biosynthesis III: 2, 2
- aminopropylcadaverine biosynthesis: 2, 2
- L-rhamnose degradation II: 2, 1
- L-lactaldehyde degradation (aerobic): 2, 1
- L-malate degradation II: 2, 4
- L-alanine degradation II (to D-lactate): 2, 2
- L-glutamate biosynthesis II: 2, 4
- L-glutamate degradation X: 2, 4
- ammonia assimilation cycle II: 2, 4
- PWY-8189: 2, 3
- trans-4-hydroxy-L-proline degradation II: 2, 2
- L-arabinose degradation III: 2, 2
- D-xylose degradation V: 2, 2
- teichuronic acid biosynthesis (B. subtilis 168): 2, 4
- type I lipoteichoic acid biosynthesis (S. aureus): 2, 3
- glycine degradation (Stickland reaction): 2, 1
- spermidine biosynthesis II: 2, 2
- PWY-6559-2: 2, 2
- grixazone biosynthesis: 2, 2
- L-methionine biosynthesis IV: 2, 2
- cremeomycin biosynthesis: 2, 2
- L-arginine degradation IV (arginine decarboxylase/agmatine deiminase pathway): 2, 2
- putrescine biosynthesis II: 2, 2
- pyruvate fermentation to lactate: 2, 2
- 4-hydroxyphenylacetate degradation: 2, 1
- mannitol degradation I: 2, 1
- trehalose degradation I (low osmolarity): 2, 1
- glycerol degradation I: 2, 1
- PWY3: 2, 2
- pyruvate fermentation to propanoate I: 2, 6
- glycine biosynthesis I: 2, 0
- pyruvate fermentation to ethanol III: 2, 4
- ethylene glycol biosynthesis (engineered): 2, 2
- GAPDHSYNEC-RXN-PWY: 2, 1
- D-galactonate degradation: 2, 1
- 5-aminoimidazole ribonucleotide biosynthesis I: 2, 2
- 5-aminoimidazole ribonucleotide biosynthesis II: 2, 2
- formaldehyde oxidation VII (THF pathway): 2, 1
- ethylene glycol degradation: 2, 1
- mevalonate degradation: 2, 0
- pentose phosphate pathway (oxidative branch) I: 2, 1
- CMP-3-deoxy-D-manno-octulosonate biosynthesis: 2, 2
- CMP-8-amino-3,8-dideoxy-D-manno-octulosonate biosynthesis: 2, 2
- alginate degradation: 2, 3
- 2-deoxy-D-glucose 6-phosphate degradation: 2, 1
- trans, trans-farnesyl diphosphate biosynthesis: 2, 1
- 4-aminobenzoate biosynthesis: 2, 3
- L-tyrosine biosynthesis II: 2, 2
- L-phenylalanine biosynthesis II: 2, 2
- L-tyrosine biosynthesis III: 2, 2
- 3-dehydroquinate biosynthesis I: 2, 3
- propanoyl CoA degradation I: 2, 1
- L-arginine degradation VIII (arginine oxidase pathway): 2, 1
- L-arginine degradation IX (arginine:pyruvate transaminase pathway): 2, 1
- N-acetylglucosamine degradation I: 2, 1
- chitin derivatives degradation: 2, 1
- fructose degradation: 2, 1
- L-lysine degradation IV: 2, 2
- dTDP-D-forosamine biosynthesis: 2, 2
- dTDP-D-desosamine biosynthesis: 2, 2
- dTDP-3-acetamido-alpha-D-fucose biosynthesis: 2, 2
- dTDP-D-olivose, dTDP-D-oliose and dTDP-D-mycarose biosynthesis: 2, 2
- dTDP-L-olivose biosynthesis: 2, 2
- dTDP-L-mycarose biosynthesis: 2, 2
- dTDP-L-megosamine biosynthesis: 2, 2
- dTDP-4-O-demethyl-beta-L-noviose biosynthesis: 2, 2
- dTDP-D-beta-fucofuranose biosynthesis: 2, 2
- dTDP-N-acetylviosamine biosynthesis: 2, 2
- dTDP-3-acetamido-3,6-dideoxy-alpha-D-glucose biosynthesis: 2, 2
- dTDP-6-deoxy-alpha-D-allose biosynthesis: 2, 2
- dTDP-alpha-D-mycaminose biosynthesis: 2, 2
- dTDP-beta-L-4-epi-vancosamine biosynthesis: 2, 2
- dTDP-beta-L-digitoxose biosynthesis: 2, 2
- dTDP-D-ravidosamine and dTDP-4-acetyl-D-ravidosamine biosynthesis: 2, 2
- dTDP-L-daunosamine biosynthesis: 2, 2
- dTDP-sibirosamine biosynthesis: 2, 2
- quinate degradation II: 2, 2
- glycine betaine biosynthesis I (Gram-negative bacteria): 2, 1
- choline degradation I: 2, 1
- glycine betaine biosynthesis II (Gram-positive bacteria): 2, 1
- glucose degradation (oxidative): 2, 3
- biotin biosynthesis from 8-amino-7-oxononanoate II: 2, 1
- biotin biosynthesis from 8-amino-7-oxononanoate III: 2, 1
- L-sorbose degradation: 2, 1
- NAD de novo biosynthesis IV (anaerobic): 2, 2
- NAD de novo biosynthesis III: 2, 2
- hydroxymethylpyrimidine salvage: 2, 1
- L-selenocysteine biosynthesis I (bacteria): 2, 2
- 4-nitrotoluene degradation II: 2, 1
- 4-chloronitrobenzene degradation: 2, 1
- 2-amino-3-carboxymuconate semialdehyde degradation to 2-hydroxypentadienoate: 2, 1
- 2-aminophenol degradation: 2, 1
- 5'-deoxyadenosine degradation I: 2, 1
- 5'-deoxyadenosine degradation II: 2, 1
- Kdo transfer to lipid IVA I: 2, 1
- Kdo transfer to lipid IVA (P. putida): 2, 1
- Kdo transfer to lipid IVA (P. gingivalis): 2, 1
- Kdo transfer to lipid IVA (generic): 2, 1
- Kdo transfer to lipid IVA (Brucella): 2, 1
- Kdo transfer to lipid IVA (H. pylori): 2, 1
- (5R)-carbapenem carboxylate biosynthesis: 2, 2
- proline to cytochrome bo oxidase electron transfer: 2, 2
- 4-toluenesulfonate degradation I: 2, 1
- conversion of succinate to propanoate: 2, 2
- benzoyl-CoA degradation III (anaerobic): 2, 3
- 4-coumarate degradation (anaerobic): 2, 1
- 4-coumarate degradation (aerobic): 2, 1
- trans-caffeate degradation (aerobic): 2, 1
- mycothiol oxidation: 2, 1
- candicidin biosynthesis: 2, 0
- NADH repair (prokaryotes): 2, 1
- NADPH repair (prokaryotes): 2, 1
- [2Fe-2S] iron-sulfur cluster biosynthesis: 2, 2
- tRNA-uridine 2-thiolation and selenation (bacteria): 2, 2
- bis(guanylyl molybdopterin) cofactor sulfurylation: 2, 2
- cytidylyl molybdenum cofactor sulfurylation: 2, 2
- L-alanine biosynthesis III: 2, 2
- LDH-ETF-PWY: 2, 7
- glycolate and glyoxylate degradation I: 1, 3
- long chain fatty acid ester synthesis (engineered): 1, 3
- pyruvate fermentation to acetoin III: 1, 3
- dipyrromethane cofactor biosynthesis: 1, 1
- molybdenum cofactor biosynthesis: 1, 5
- PWY-8421: 1, 5
- PWY-8422: 1, 5
- PWY-8423: 1, 5
- PWY2B4Q-9: 1, 5
- methylglyoxal degradation VII: 1, 1
- sulfoacetaldehyde degradation I: 1, 1
- sulfolactate degradation II: 1, 1
- L-glutamate degradation I: 1, 2
- ethene biosynthesis IV (engineered): 1, 2
- L-glutamate biosynthesis III: 1, 4
- L-alanine biosynthesis II: 1, 0
- D-galacturonate degradation II: 1, 1
- D-galactarate degradation II: 1, 1
- D-glucarate degradation II: 1, 1
- D-glucuronate degradation II: 1, 1
- L-lyxonate degradation: 1, 1
- oxalate degradation IV: 1, 1
- UDP-alpha-D-glucuronate biosynthesis (from UDP-glucose): 1, 2
- glycine biosynthesis III: 1, 6
- CMP-N-acetylneuraminate biosynthesis II (bacteria): 1, 1
- UDP-N-acetyl-D-galactosamine biosynthesis I: 1, 2
- 6-hydroxymethyl-dihydropterin diphosphate biosynthesis III (Chlamydia): 1, 1
- PWY-8402: 1, 1
- L-aspartate degradation II (aerobic): 1, 4
- L-aspartate degradation III (anaerobic): 1, 4
- PWY-8419: 1, 4
- 5,6-dimethylbenzimidazole biosynthesis I (aerobic): 1, 0
- roseoflavin biosynthesis: 1, 0
- PWY4: 1, 0
- putrescine biosynthesis I: 1, 1
- arginine dependent acid resistance: 1, 1
- L-arginine degradation III (arginine decarboxylase/agmatinase pathway): 1, 1
- D-cycloserine biosynthesis: 1, 1
- formaldehyde oxidation IV (thiol-independent): 1, 1
- thiamine diphosphate biosynthesis II (Bacillus): 1, 1
- thiamine diphosphate biosynthesis I (E. coli): 1, 1
- thiamine salvage I: 1, 1
- L-homophenylalanine biosynthesis: 1, 2
- N-methylpyrrolidone degradation: 1, 1
- nicotine degradation II (pyrrolidine pathway): 1, 1
- jadomycin biosynthesis: 1, 3
- 3-oxoadipate degradation: 1, 2
- 4-methylcatechol degradation (ortho cleavage): 1, 2
- L-cysteine degradation III: 1, 2
- PWY-8120: 1, 2
- pyrimidine nucleobases salvage I: 1, 1
- glycerol degradation V: 1, 2
- glycerol degradation II: 1, 2
- ethanol degradation I: 1, 1
- pyruvate fermentation to ethanol I: 1, 1
- cytidine-5'-diphosphate-glycerol biosynthesis: 1, 1
- erythritol biosynthesis I: 1, 1
- L-glucose degradation: 1, 0
- L-histidine degradation IV: 1, 1
- imidazole-lactate degradation: 1, 1
- AC-BUT-COATRANS: 1, 6
- adenine salvage: 1, 1
- aldoxime degradation: 1, 1
- 4-methylphenol degradation to protocatechuate: 1, 1
- UDP-alpha-D-galacturonate biosynthesis I (from UDP-D-glucuronate): 1, 1
- UDP-beta-L-arabinose biosynthesis I (from UDP-alpha-D-xylose): 1, 1
- succinoglycan biosynthesis: 1, 1
- Salmonella enterica serotype O:4 O antigen biosynthesis (group B1): 1, 1
- Salmonella enterica serotype O:8 O antigen biosynthesis: 1, 1
- Salmonella enterica serotype O:9 O antigen biosynthesis: 1, 1
- Salmonella enterica serotype O:3,10 O antigen biosynthesis: 1, 1
- Salmonella enterica serotype O:9,46 O antigen biosynthesis: 1, 1
- Salmonella enterica serotype O:2 O antigen biosynthesis: 1, 1
- Salmonella enterica serotype O:9,46,27 O antigen biosynthesis: 1, 1
- Porphyromonas gingivalis O-LPS antigen biosynthesis: 1, 1
- tetrahydrofolate salvage from 5,10-methenyltetrahydrofolate: 1, 1
- geranyl diphosphate biosynthesis: 1, 1
- taurine biosynthesis I: 1, 1
- L-glutamate degradation IX (via 4-aminobutanoate): 1, 1
- taurine degradation III: 1, 2
- chloramphenicol biosynthesis: 1, 2
- nicotinate degradation III: 1, 1
- D-gluconate degradation: 1, 1
- sorbitol biosynthesis II: 1, 1
- L-arginine degradation XI: 1, 0
- geranylgeranyl diphosphate biosynthesis: 1, 1
- fucose degradation: 1, 1
- D-xylose degradation VI: 1, 1
- L-arabinose degradation V: 1, 1
- phenylethylamine degradation II: 1, 1
- styrene degradation: 1, 1
- phenylethanol degradation: 1, 1
- catechol degradation to 2-hydroxypentadienoate II: 1, 1
- protocatechuate degradation III (para-cleavage pathway): 1, 1
- 4-amino-3-hydroxybenzoate degradation: 1, 1
- 2,3-dihydroxybenzoate degradation: 1, 1
- naphthalene degradation (aerobic): 1, 1
- carbaryl degradation: 1, 1
- acrylate degradation: 1, 1
- propanoyl-CoA degradation II: 1, 1
- acrylate degradation II: 1, 1
- gallate biosynthesis: 1, 1
- quinate degradation I: 1, 1
- galactitol degradation: 1, 0
- lactose and galactose degradation I: 1, 0
- NAD biosynthesis from 2-amino-3-carboxymuconate semialdehyde: 1, 1
- aminopropanol phosphate biosynthesis II: 1, 1
- L-arginine degradation II (AST pathway): 1, 3
- trans-3-hydroxy-L-proline degradation: 1, 1
- Kdo transfer to lipid IVA II: 1, 1
- Kdo transfer to lipid IVA (Vibrio cholerae serogroup O1 El Tor): 1, 1
- 6-gingerol analog biosynthesis (engineered): 1, 1
- cyclohexanol degradation: 1, 1
- nylon-6 oligomer degradation: 1, 1
- adenosylcobinamide-GDP biosynthesis from cobyrinate a,c-diamide: 1, 1
- clavulanate biosynthesis: 1, 1
- 4-aminobenzoate biosynthesis II: 1, 1
- benzoyl-CoA degradation II (anaerobic): 1, 2
- GDP-D-glycero-alpha-D-manno-heptose biosynthesis: 1, 1
- taurine degradation I: 1, 1
- aminopropanol phosphate biosynthesis I: 1, 1
- methylthiopropanoate degradation I (cleavage): 1, 1
- pyoverdine I biosynthesis: 1, 1
- rhizobactin 1021 biosynthesis: 1, 1
- ectoine degradation: 1, 1
- baumannoferrin biosynthesis: 1, 1
- cyanate degradation: 1, 0
- cyanuric acid degradation II: 1, 0
- urea degradation I: 1, 0
- cyanuric acid degradation I: 1, 0
- uracil degradation III: 1, 0
- putrescine degradation II: 1, 1
- bryostatin biosynthesis: 1, 2
- pederin biosynthesis: 1, 2
- PWY-8438: 1, 2
- mycobactin biosynthesis: 1, 2
- arsenate detoxification III: 1, 1
- L-glutamate biosynthesis V: 1, 1
- reductive monocarboxylic acid cycle: 1, 3
- PWY-8275: 1, 3
- PYR-ACCOA-FROX: 1, 3
- queuosine biosynthesis: 1, 1
- queuosine biosynthesis II (queuine salvage): 1, 1
- queuosine biosynthesis III (queuosine salvage): 1, 1
- beta myrcene degradation: 1, 1
- enterobacterial common antigen biosynthesis: 1, 1
- Escherichia coli serotype O:86 O antigen biosynthesis: 1, 1
- Escherichia coli serotype O:104 O antigen biosynthesis: 1, 1
- Escherichia coli serotype O:9a O antigen biosynthesis: 1, 1
- Escherichia coli serotype O:77/Salmonella enterica serotype O:6,14 O antigen biosynthesis: 1, 1
- Salmonella enterica serotype O:18 O antigen biosynthesis: 1, 1
- Salmonella enterica serotype O:6,7 O antigen biosynthesis: 1, 1
- Escherichia coli serotype O:15 O antigen biosynthesis: 1, 1
- Escherichia coli serotype O:7 O antigen biosynthesis: 1, 1
- Escherichia coli serotype O:8 O antigen biosynthesis: 1, 1
- Escherichia coli serotype O:55/Salmonella enterica serotype O:50 O antigen biosynthesis: 1, 1
- Escherichia coli serotype O:56 O antigen biosynthesis: 1, 1
- Escherichia coli serotype O:107 O antigen biosynthesis: 1, 1
- Escherichia coli serotype O:117 O antigen biosynthesis: 1, 1
- Escherichia coli serotype O:111/Salmonella enterica serotype O:35 O antigen biosynthesis: 1, 1
- Escherichia coli serotype O:128 O antigen biosynthesis: 1, 1
- Escherichia coli serotype O:157/Salmonella enterica serotype O:30 O antigen biosynthesis: 1, 1
- Escherichia coli serotype O:152 O antigen biosynthesis: 1, 1
- Salmonella enterica serotype O:13 O antigen biosynthesis: 1, 1
- Escherichia coli serotype O:127 O antigen biosynthesis: 1, 1
- Shigella boydii serotype 6 O antigen biosynthesis: 1, 1
- Escherichia coli serotype O:169 O antigen biosynthesis: 1, 1
- Escherichia coli serotype O:183/Shigella boydii serotype O:10 O antigen biosynthesis: 1, 1
- Escherichia coli serotype O:21/Salmonella enterica serotype O:38 O antigen biosynthesis: 1, 1
- Salmonella enterica serotype O:39 O antigen biosynthesis: 1, 1
- Escherichia coli serotype O:71/Salmonella enterica serotype O:28ac O antigen biosynthesis: 1, 1
- Escherichia coli serotype O:51/Salmonella enterica serotype O:57 O antigen biosynthesis: 1, 1
- Escherichia coli serotype O:177 O antigen biosynthesis: 1, 1
- Escherichia coli serotype O:9 O antigen biosynthesis: 1, 1
- Escherichia coli serotype O:2 O antigen biosynthesis: 1, 1
- Escherichia coli serotype O:50 O antigen biosynthesis: 1, 1
- Escherichia coli serotype O:149/Shigella boydii serotype O1 O antigen biosynthesis: 1, 1
- Escherichia coli serotype O:52 O antigen biosynthesis: 1, 1
- Escherichia coli serotype O:49 O antigen biosynthesis: 1, 1
- H. pylori 26695 O-antigen biosynthesis: 1, 1
- nitrogen fixation I (ferredoxin): 1, 4
- nitrogen fixation II (flavodoxin): 1, 4
- creatinine degradation III: 1, 1
- malonate degradation I (biotin-independent): 1, 0
- L-arginine degradation VII (arginase 3 pathway): 1, 1
- L-ornithine degradation I (L-proline biosynthesis): 1, 1
- L-proline biosynthesis II (from arginine): 1, 1
- L-malate degradation I: 1, 1
- dissimilatory sulfate reduction I (to hydrogen sufide)): 1, 1
- sulfite oxidation III: 1, 1
- sulfite oxidation II: 1, 1
- taurine biosynthesis II: 1, 1
- phenazine-1-carboxylate biosynthesis: 1, 1
- validamycin biosynthesis: 1, 1
- L-rhamnose degradation III: 1, 1
- indolmycin biosynthesis: 1, 1
- D-threitol degradation: 1, 1
- L-threitol degradation: 1, 1
- erythritol degradation II: 1, 1
- erythritol degradation I: 1, 1
- D-apionate degradation II (RLP decarboxylase): 1, 1
- D-apionate degradation I (xylose isomerase family decarboxylase): 1, 1
- diazepinomicin biosynthesis: 1, 1
- L-ascorbate biosynthesis VI (engineered pathway): 1, 1
- D-sorbitol degradation II: 1, 1
- acetate formation from acetyl-CoA (succinate): 1, 4
- 5,6-dimethylbenzimidazole biosynthesis II (anaerobic): 1, 1
- PWY-8095: 1, 1
- PWY-8096: 1, 1
- PWY-8097: 1, 1
- PWY-8431: 1, 0
- D-serine degradation: 1, 0
- L-tryptophan degradation II (via pyruvate): 1, 0
- NA-TRANSLOCATING-RNF: 1, 6

Biomass reaction Bacterial Gram-negative biomass reaction: 34.9229 H2O + 0.00338811 TPP + 0.00338811 Riboflavin + 40.1655 ATP + 0.00338811 NADP + 0.249808 L-Glutamate + 0.249808 L-Glutamine + 0.00338811 FAD + 0.145888 L-Methionine + 0.00338811 S-Adenosyl-L-methionine + 0.00338811 NAD + 0.00338811 CoA + 0.204842 L-Serine + 0.487625 L-Alanine + 0.136423 UTP + 0.228824 L-Aspartate + 0.581552 Glycine + 0.203372 GTP + 0.325749 L-Lysine + 0.228824 L-Asparagine + 0.280784 L-Arginine + 0.126318 CTP + 0.0539585 L-Tryptophan + 0.175865 L-Phenylalanine + 0.130899 L-Tyrosine + 0.0869331 L-Cysteine + 0.00338811 Tetrahydrofolate + 0.00338811 10-Formyltetrahydrofolate + 0.00338811 5-Methyltetrahydrofolate + 0.240815 L-Threonine + 0.427671 L-Leucine + 0.0246833 dATP + 0.00338811 Putrescine + 0.0899308 L-Histidine + 0.401691 L-Valine + 0.209839 L-Proline + 0.0254861 dGTP + 0.00338811 Spermidine + 0.275788 L-Isoleucine + 0.0246833 TTP + 0.013799 Bactoprenyl diphosphate + 0.00338811 Heme + 0.00729445 Mn2+ + 0.00729445 Zn2+ + 0.00729445 Sulfate + 0.00729445 Co2+ + 0.00729445 fe3 + 0.00338811 ACP + 0.00729445 Ca2+ + 0.00729445 Cu2+ + 0.00729445 Fe2+ + 0.00729445 K+ + 0.00338811 GSH + 0.00729445 Cl- + 0.00338811 Menaquinone 8 + 0.0254861 dCTP + 0.00729445 Mg + 0.00338811 Pyridoxal phosphate + 0.00338811 2-Demethylmenaquinone 8 + 0.00338811 Calomide + 0.00338811 Siroheme + 0.0104044 Phosphatidylglycerol dioctadecanoyl + 0.0104044 Stearoylcardiolipin (B. subtilis) + 0.0104044 Diisoheptadecanoylphosphatidylglycerol + 0.0104044 Isoheptadecanoylcardiolipin (B. subtilis) + 0.0104044 Dianteisoheptadecanoylphosphatidylglycerol + 0.0104044 Anteisoheptadecanoylcardiolipin (B. subtilis) + 0.0104044 phosphatidylethanolamine dioctadecanoyl + 0.0104044 Dianteisoheptadecanoylphosphatidylethanolamine + 0.0104044 Diisoheptadecanoylphosphatidylethanolamine + 0.013799 core oligosaccharide lipid A + 0.013799 Peptidoglycan polymer (n subunits) => 40 H+ + 40 ADP + 39.9927 Phosphate + 0.731928 PPi + 0.00338811 apo-ACP + 0.00338811 Dimethylbenzimidazole + 0.00338811 Cobinamide + 0.013799 Peptidoglycan polymer (n-1 subunits) + Biomass